Pathway: Metabolic pathways - Ancylobacter novellus (part 6 of 8)
KEGG pathway sno01100
Organism: Ancylobacter novellus (Prokaryotes > Bacteria > Alphaproteobacteria > Ancylobacter)
The steps and any description are KEGG's general ones. This genome's genes are matched to them by orthology.

Further reactions:
* Propanoyl-CoA <=> Propanoyl phosphate. Propanoyl-CoA + Orthophosphate <=> Propanoyl phosphate + CoA (R00921, EC 2.3.1.8). Catalysed by phosphate acetyltransferase: Snov_4211.
* Methylmalonate <=> (R)-Methylmalonyl-CoA. Methylmalonate + CoA + ATP <=> (R)-Methylmalonyl-CoA + AMP + Diphosphate (R03383, EC 6.2.1.-). Catalysed by malonyl-CoA/methylmalonyl-CoA synthetase: Snov_0473, Snov_1580.
* 2,5-Dichloro-4-oxohex-2-enedioate <=> 2,5-Dichloro-carboxymethylenebut-2-en-4-olide. 2,5-Dichloro-carboxymethylenebut-2-en-4-olide + H2O <=> 2,5-Dichloro-4-oxohex-2-enedioate (R06835, EC 3.1.1.45). Catalysed by carboxymethylenebutenolidase: Snov_0615.
* L-Glutamate <=> L-Glutamine. L-Glutamine + H2O <=> L-Glutamate + Ammonia (R00256, EC 3.5.1.2, 6.3.5.5). Catalysed by glutaminase: Snov_0412; carbamoyl-phosphate synthase large subunit: Snov_2356; carbamoyl-phosphate synthase small subunit: Snov_2354; phosphoribosylformylglycinamidine synthase subunit PurQ / glutaminase: Snov_2149.
* L-Glutamate <=> D-Glutamate (R00260, EC 5.1.1.3). Catalysed by glutamate racemase: Snov_2157.
* 2-Oxoglutarate <=> L-Glutamate. 2 L-Glutamate + NADP+ <=> L-Glutamine + 2-Oxoglutarate + NADPH + H+ (R00114, EC 1.4.1.13). Catalysed by glutamate synthase (NADPH) large chain: Snov_2713; glutamate synthase (NADPH) small chain: Snov_2714.
* L-Glutamate <=> (S)-1-Pyrroline-5-carboxylate. (S)-1-Pyrroline-5-carboxylate + NAD+ + 2 H2O <=> L-Glutamate + NADH + H+ (R00707, EC 1.2.1.88). Catalysed by RHH-type transcriptional regulator, proline utilization regulon repressor / proline dehydrogenase / delta 1-pyrroline-5-carboxylate dehydrogenase: Snov_2033.
* 2-Oxoglutarate <=> L-Glutamate. L-Glutamate + NAD+ + H2O <=> 2-Oxoglutarate + Ammonia + NADH + H+ (R00243, EC 1.4.1.2). Catalysed by glutamate dehydrogenase: Snov_2813.
* Glyoxylate <=> 2-Hydroxy-3-oxopropanoate. 2 Glyoxylate <=> 2-Hydroxy-3-oxopropanoate + CO2 (R00013, EC 4.1.1.47). Catalysed by tartronate-semialdehyde synthase: Snov_2983.
* Glyoxylate <=> Glycolate. Glycolate + NADP+ <=> Glyoxylate + NADPH + H+ (R00465, EC 1.1.1.79). Catalysed by glyoxylate/hydroxypyruvate reductase: Snov_4156.
* (4R)-4-Hydroxy-2-oxoglutarate <=> L-erythro-4-Hydroxyglutamate. L-erythro-4-Hydroxyglutamate + 2-Oxoglutarate <=> (4R)-4-Hydroxy-2-oxoglutarate + L-Glutamate (R05052, EC 2.6.1.1). Catalysed by aspartate aminotransferase: Snov_2367.
* L-erythro-4-Hydroxyglutamate <=> L-1-Pyrroline-3-hydroxy-5-carboxylate. L-1-Pyrroline-3-hydroxy-5-carboxylate + NAD+ + 2 H2O <=> L-erythro-4-Hydroxyglutamate + NADH + H+ (R04444, EC 1.2.1.88). Catalysed by RHH-type transcriptional regulator, proline utilization regulon repressor / proline dehydrogenase / delta 1-pyrroline-5-carboxylate dehydrogenase: Snov_2033.
* L-erythro-4-Hydroxyglutamate <=> L-1-Pyrroline-3-hydroxy-5-carboxylate. L-1-Pyrroline-3-hydroxy-5-carboxylate + NADP+ + 2 H2O <=> L-erythro-4-Hydroxyglutamate + NADPH + H+ (R04445, EC 1.2.1.88). Catalysed by RHH-type transcriptional regulator, proline utilization regulon repressor / proline dehydrogenase / delta 1-pyrroline-5-carboxylate dehydrogenase: Snov_2033.
* L-erythro-4-Hydroxyglutamate <=> L-4-Hydroxyglutamate semialdehyde. L-erythro-4-Hydroxyglutamate + NADH + H+ <=> L-4-Hydroxyglutamate semialdehyde + NAD+ + H2O (R05051, EC 1.2.1.88). Catalysed by RHH-type transcriptional regulator, proline utilization regulon repressor / proline dehydrogenase / delta 1-pyrroline-5-carboxylate dehydrogenase: Snov_2033.
* (4R)-4-Hydroxy-2-oxoglutarate <=> L-erythro-4-Hydroxyglutamate. D-Aspartate + (4R)-4-Hydroxy-2-oxoglutarate <=> Oxaloacetate + L-erythro-4-Hydroxyglutamate (R05053, EC 2.6.1.21). Catalysed by D-alanine transaminase: Snov_1778.
* Glyoxylate <=> Glycolate. Glycolate + Acceptor <=> Glyoxylate + Reduced acceptor (R00476, EC 1.1.99.14). Catalysed by glycolate dehydrogenase FAD-linked subunit: Snov_3891; glycolate dehydrogenase FAD-binding subunit: Snov_3893; glycolate dehydrogenase iron-sulfur subunit: Snov_3894.
* L-Serine + Glyoxylate <=> Glycine + Hydroxypyruvate. L-Serine + Pyruvate <=> Hydroxypyruvate + L-Alanine (R00585, EC 2.6.1.51). Catalysed by alanine-glyoxylate transaminase / serine-glyoxylate transaminase / serine-pyruvate transaminase: Snov_2530.
* Pyridoxine <=> Pyridoxine phosphate. ATP + Pyridoxine <=> ADP + Pyridoxine phosphate (R01909, EC 2.7.1.35). Catalysed by pyridoxine kinase: Snov_2311.
* Hydroxypyruvate <=> 2-Hydroxy-3-oxopropanoate (R01394, EC 5.3.1.22). Catalysed by hydroxypyruvate isomerase: Snov_2984.
* Glycine <=> L-Threonine. L-Threonine <=> Glycine + Acetaldehyde (R00751, EC 4.1.2.48). Catalysed by threonine aldolase: Snov_3710.
* Ammonia <=> Carbamoyl phosphate. ATP + Ammonia + HCO3- <=> ADP + Carbamoyl phosphate + H2O (R00150, EC 2.7.2.2). Catalysed by carbamate kinase: Snov_4203.
* alpha-Aminopropiononitrile <=> Alanine. alpha-Aminopropiononitrile + 2 H2O <=> Alanine + Ammonia (R03542, EC 3.5.5.1). Catalysed by nitrilase: Snov_3713.
* gamma-Amino-gamma-cyanobutanoate <=> Glutamate. gamma-Amino-gamma-cyanobutanoate + 2 H2O <=> Glutamate + Ammonia (R01887, EC 3.5.5.1). Catalysed by nitrilase: Snov_3713.
* Acetate <=> Acetyl adenylate. ATP + Acetate <=> Diphosphate + Acetyl adenylate (R00316, EC 6.2.1.1). Catalysed by acetyl-CoA synthetase: Snov_2812.
* Acetyl adenylate <=> Acetyl-CoA. Acetyl adenylate + CoA <=> AMP + Acetyl-CoA (R00236, EC 6.2.1.1). Catalysed by acetyl-CoA synthetase: Snov_2812.
* Acetaldehyde <=> Acetate. Acetaldehyde + NAD+ + H2O <=> Acetate + NADH + H+ (R00710, EC 1.2.1.3). Catalysed by aldehyde dehydrogenase (NAD+): Snov_2051, Snov_4280; alcohol / (R,R)-butanediol / aldehyde dehydrogenase: Snov_0356.
* Acetaldehyde <=> Acetate. Acetaldehyde + NADP+ + H2O <=> Acetate + NADPH + H+ (R00711, EC 1.2.1.-). Catalysed by aldehyde dehydrogenase: Snov_2415.
* Acetaldehyde <=> Phosphonoacetaldehyde. Phosphonoacetaldehyde + H2O <=> Acetaldehyde + Orthophosphate (R00747, EC 3.11.1.1). Catalysed by phosphonoacetaldehyde hydrolase: Snov_4455.
* Methylphosphonate <=> alpha-D-Ribose 1-methylphosphonate 5-triphosphate. ATP + Methylphosphonate <=> alpha-D-Ribose 1-methylphosphonate 5-triphosphate + Adenine (R10185, EC 2.7.8.37). Catalysed by alpha-D-ribose 1-methylphosphonate 5-triphosphate synthase subunit PhnL: Snov_2503; alpha-D-ribose 1-methylphosphonate 5-triphosphate synthase subunit PhnI: Snov_2506; alpha-D-ribose 1-methylphosphonate 5-triphosphate synthase subunit PhnH: Snov_2507; alpha-D-ribose 1-methylphosphonate 5-triphosphate synthase subunit PhnG: Snov_2508.
* alpha-D-Ribose 1-methylphosphonate 5-triphosphate <=> alpha-D-Ribose 1-methylphosphonate 5-phosphate. alpha-D-Ribose 1-methylphosphonate 5-triphosphate + H2O <=> alpha-D-Ribose 1-methylphosphonate 5-phosphate + Diphosphate (R10186, EC 3.6.1.63). Catalysed by alpha-D-ribose 1-methylphosphonate 5-triphosphate diphosphatase: Snov_1000, Snov_2502, Snov_3936.
* alpha-D-Ribose 1-methylphosphonate 5-phosphate <=> alpha-D-Ribose 1,2-cyclic phosphate 5-phosphate. alpha-D-Ribose 1-methylphosphonate 5-phosphate + S-Adenosyl-L-methionine + Reduced acceptor <=> alpha-D-Ribose 1,2-cyclic phosphate 5-phosphate + Methane + L-Methionine + 5'-Deoxyadenosine + Acceptor (R10204, EC 4.7.1.1). Catalysed by alpha-D-ribose 1-methylphosphonate 5-phosphate C-P lyase: Snov_2505.
* alpha-D-Ribose 1,2-cyclic phosphate 5-phosphate <=> D-Ribose 1,5-bisphosphate. alpha-D-Ribose 1,2-cyclic phosphate 5-phosphate + H2O <=> D-Ribose 1,5-bisphosphate (R10205, EC 3.1.4.55). Catalysed by phosphoribosyl 1,2-cyclic phosphate phosphodiesterase: Snov_1774.
* D-Ribose 1,5-bisphosphate <=> 5-Phospho-alpha-D-ribose 1-diphosphate. D-Ribose 1,5-bisphosphate + ATP <=> 5-Phospho-alpha-D-ribose 1-diphosphate + ADP (R06836, EC 2.7.4.23). Catalysed by ribose 1,5-bisphosphokinase: Snov_2501.
* (S)-Lactate <=> (R)-Lactate (R01450, EC 5.1.2.1). Catalysed by lactate racemase: Snov_3500.
* Pyruvate <=> (R)-Lactate. (R)-Lactate + 2 Ferricytochrome c <=> Pyruvate + 2 Ferrocytochrome c + 2 H+ (R00197, EC 1.1.2.4). Catalysed by D-lactate dehydrogenase (cytochrome): Snov_3120.
* Acetyl phosphate <=> Acetate. Acetyl phosphate + H2O <=> Acetate + Orthophosphate (R00317, EC 3.6.1.7). Catalysed by acylphosphatase: Snov_1480.
* Pyruvate <=> Acetyl-CoA. Pyruvate + CoA + NAD+ <=> Acetyl-CoA + CO2 + NADH + H+ (R00209, EC 1.2.1.104). Catalysed by pyruvate dehydrogenase E1 component subunit alpha: Snov_1795; pyruvate dehydrogenase E1 component subunit beta: Snov_1793; pyruvate dehydrogenase E1 component: Snov_3205; dihydrolipoyl dehydrogenase: Snov_1791, Snov_3303; pyruvate dehydrogenase E2 component (dihydrolipoyllysine-residue acetyltransferase): Snov_1792.
* Pyruvate <=> L-Cysteine. L-Cysteine + H2O <=> Hydrogen sulfide + Pyruvate + Ammonia (R00782, EC 4.4.1.13, 4.4.1.28). Catalysed by cysteine-S-conjugate beta-lyase: Snov_1396; L-cysteine desulfidase: Snov_2622.
* L-Cystine <=> Thiocysteine. L-Cystine + H2O <=> Pyruvate + Ammonia + Thiocysteine (R02408, EC 4.4.1.13). Catalysed by cysteine-S-conjugate beta-lyase: Snov_1396.
* L-Cysteate <=> 3-Sulfopyruvate. L-Cysteate + 2-Oxoglutarate <=> 3-Sulfopyruvate + L-Glutamate (R02433, EC 2.6.1.1). Catalysed by aspartate aminotransferase: Snov_2367.
* Pyruvate <=> D-Alanine. D-Alanine + 2-Oxoglutarate <=> Pyruvate + D-Glutamate (R01148, EC 2.6.1.21). Catalysed by D-alanine transaminase: Snov_1778.
* D-Alanine <=> D-Alanyl-D-alanine. ATP + 2 D-Alanine <=> ADP + Orthophosphate + D-Alanyl-D-alanine (R01150, EC 6.3.2.4). Catalysed by D-alanine-D-alanine ligase: Snov_3140.
* Pyruvate <=> D-Alanine. D-Amino acid + Pyruvate <=> 2-Oxo acid + D-Alanine (R01344, EC 2.6.1.21). Catalysed by D-alanine transaminase: Snov_1778.
* Pyruvate <=> Mercaptopyruvate. Mercaptopyruvate + Thioredoxin <=> Hydrogen sulfide + Pyruvate + Thioredoxin disulfide (R03105, EC 2.8.1.2). Catalysed by thiosulfate/3-mercaptopyruvate sulfurtransferase: Snov_1401.
* 3-Sulfinylpyruvate <=> 3-Sulfino-L-alanine. 3-Sulfino-L-alanine + 2-Oxoglutarate <=> 3-Sulfinylpyruvate + L-Glutamate (R02619, EC 2.6.1.1). Catalysed by aspartate aminotransferase: Snov_2367.
* L-Cysteine + [Enzyme]-cysteine <=> [Enzyme]-S-sulfanylcysteine. [Enzyme]-cysteine + L-Cysteine <=> [Enzyme]-S-sulfanylcysteine + L-Alanine (R07460, EC 2.8.1.7). Catalysed by cysteine desulfurase: Snov_1343.
* Mercaptopyruvate <=> L-Cysteine. L-Cysteine + 2-Oxoglutarate <=> Mercaptopyruvate + Glutamate (R00896, EC 2.6.1.1). Catalysed by aspartate aminotransferase: Snov_2367.
* Phosphoenolpyruvate <=> Pyruvate. Nucleoside triphosphate + Pyruvate <=> NDP + Phosphoenolpyruvate (R02320, EC 2.7.1.40). Catalysed by pyruvate kinase: Snov_2767, Snov_3164.
* Phosphoenolpyruvate <=> Enolpyruvoyl-2-diphospho-5'-guanosine. Phosphoenolpyruvate + GTP <=> Enolpyruvoyl-2-diphospho-5'-guanosine + Diphosphate (R12646, EC 2.7.7.105). Catalysed by 2-phospho-L-lactate/phosphoenolpyruvate guanylyltransferase: Snov_4231.
* Enolpyruvoyl-2-diphospho-5'-guanosine <=> Dehydro coenzyme F420-0. Enolpyruvoyl-2-diphospho-5'-guanosine + 7,8-Didemethyl-8-hydroxy-5-deazariboflavin <=> GMP + Dehydro coenzyme F420-0 (R12648, EC 2.7.8.28). Catalysed by LPPG:FO 2-phospho-L-lactate transferase: Snov_4232.
* Oxaloacetate <=> L-Aspartate. L-Aspartate + H2O + Oxygen <=> Oxaloacetate + Ammonia + Hydrogen peroxide (R00357, EC 1.4.3.16). Catalysed by L-aspartate oxidase: Snov_0491.
* Glycine + Glyoxylate <=> D-erythro-3-Hydroxyaspartate. D-erythro-3-Hydroxyaspartate <=> Glycine + Glyoxylate (R09718, EC 4.1.3.41). Catalysed by 3-hydroxy-D-aspartate aldolase: Snov_2637.
* D-erythro-3-Hydroxyaspartate <=> Iminoaspartate. D-erythro-3-Hydroxyaspartate <=> Iminoaspartate + H2O (R13464, EC 4.2.1.184). Catalysed by (3S)-3-hydroxy-D-aspartate dehydratase: Snov_2638.
* Glyoxylate <=> Glycolate. Glycolate + NAD+ <=> Glyoxylate + NADH + H+ (R00717, EC 1.1.1.26). Catalysed by glyoxylate reductase: Snov_0241.
* 2-Oxoglutarate <=> Succinyl-CoA. 2-Oxoglutarate + CoA + NAD+ <=> Succinyl-CoA + CO2 + NADH + H+ (R08549, EC 1.2.1.105). Catalysed by 2-oxoglutarate dehydrogenase E1 component: Snov_3300; dihydrolipoyl dehydrogenase: Snov_1791, Snov_3303; 2-oxoglutarate dehydrogenase E2 component (dihydrolipoamide succinyltransferase): Snov_3301.
* D-Glutamate <=> D-Glutamine. D-Glutamine + H2O <=> D-Glutamate + Ammonia (R01579, EC 3.5.1.2). Catalysed by glutaminase: Snov_0412; phosphoribosylformylglycinamidine synthase subunit PurQ / glutaminase: Snov_2149.
* (3S)-Citramalyl-CoA <=> Itaconyl-CoA. (3S)-Citramalyl-CoA <=> Itaconyl-CoA + H2O (R02491, EC 4.2.1.56). Catalysed by itaconyl-CoA hydratase: Snov_3518.
* (3S)-Citramalyl-CoA <=> (S)-2-Methylmalate. Succinyl-CoA + (S)-2-Methylmalate <=> Succinate + (3S)-Citramalyl-CoA (R03154, EC 2.8.3.22). Catalysed by itaconate CoA-transferase: Snov_3517.
* Succinate semialdehyde <=> 2,4-Dihydroxyhept-2-enedioate. Succinate semialdehyde + Pyruvate <=> 2,4-Dihydroxyhept-2-enedioate (R01647, EC 4.1.2.52). Catalysed by 4-hydroxy-2-oxoheptanedioate aldolase: Snov_1728, Snov_3241.
* 4-Hydroxybutanoic acid <=> Succinate semialdehyde. 4-Hydroxybutanoic acid + NAD+ <=> Succinate semialdehyde + NADH + H+ (R01644, EC 1.1.1.61). Catalysed by 4-hydroxybutyrate dehydrogenase: Snov_3495.
* 2-Hydroxy-6-oxoocta-2,4,7-trienoate <=> 3-Vinylcatechol. 3-Vinylcatechol + Oxygen <=> 2-Hydroxy-6-oxoocta-2,4,7-trienoate (R05404, EC 1.13.11.2). Catalysed by catechol 2,3-dioxygenase: Snov_2993.
* 2-Methylprop-2-enoyl-CoA <=> (S)-3-Hydroxyisobutyryl-CoA. 2-Methylprop-2-enoyl-CoA + H2O <=> (S)-3-Hydroxyisobutyryl-CoA (R04224, EC 4.2.1.17). Catalysed by enoyl-CoA hydratase: Snov_0580.
* (S)-Methylmalonate semialdehyde <=> Propanoyl-CoA. (S)-Methylmalonate semialdehyde + CoA + NAD+ <=> Propanoyl-CoA + CO2 + NADH + H+ (R00935, EC 1.2.1.27). Catalysed by malonate-semialdehyde dehydrogenase (acetylating) / methylmalonate-semialdehyde dehydrogenase: Snov_3467.
* (S)-Methylmalonate semialdehyde <=> Methylmalonate. (S)-Methylmalonate semialdehyde + NAD+ + H2O <=> Methylmalonate + NADH + H+ (R03869, EC 1.2.1.3). Catalysed by aldehyde dehydrogenase (NAD+): Snov_2051, Snov_4280.
* (S)-Methylmalonate semialdehyde <=> L-3-Aminoisobutanoate. L-Alanine + (S)-Methylmalonate semialdehyde <=> Pyruvate + L-3-Aminoisobutanoate (R04187, EC 2.6.1.18). Catalysed by beta-alanine--pyruvate transaminase: Snov_4452.
* Phosphatidylcholine <=> Phosphatidate. Phosphatidylcholine + H2O <=> Phosphatidate + Choline (R01310, EC 3.1.4.4). Catalysed by phospholipase D1/2: Snov_3983.
* D-Phenylalanine <=> Phenylpyruvate. D-Phenylalanine + H2O + Quinone <=> Phenylpyruvate + Ammonia + Hydroquinone (R01374, EC 1.4.5.1). Catalysed by D-amino-acid dehydrogenase: Snov_0495, Snov_2048.
* D-Phenylalanine <=> Phenylpyruvate. D-Phenylalanine + 2-Oxoglutarate <=> Phenylpyruvate + D-Glutamate (R01582, EC 2.6.1.21). Catalysed by D-alanine transaminase: Snov_1778.
* 2-Phenylacetamide <=> Phenylacetic acid. 2-Phenylacetamide + H2O <=> Phenylacetic acid + Ammonia (R02540, EC 3.5.1.4). Catalysed by amidase: Snov_3180, Snov_3613, Snov_4118, Snov_4130.
* 3-Fumarylpyruvate <=> Fumarate + Pyruvate. 3-Fumarylpyruvate + H2O <=> Fumarate + Pyruvate (R01085, EC 3.7.1.20). Catalysed by fumarylpyruvate hydrolase: Snov_4146.
* L-Phenylalanine <=> 2-Phenylacetamide. L-Phenylalanine + Oxygen <=> 2-Phenylacetamide + CO2 (R00698, EC 1.11.1.21). Catalysed by catalase-peroxidase: Snov_4167.
* (S)-4-Hydroxymandelate <=> 4-Hydroxyphenylglyoxylate. (S)-4-Hydroxymandelate + Oxygen <=> 4-Hydroxyphenylglyoxylate + Hydrogen peroxide (R06633, EC 1.1.3.46). Catalysed by 4-hydroxymandelate oxidase: Snov_2512.
* 4-Hydroxyphenylacetate <=> 3,4-Dihydroxyphenylacetate. 4-Hydroxyphenylacetate + Oxygen + NADH + H+ <=> 3,4-Dihydroxyphenylacetate + NAD+ + H2O (R02698, EC 1.14.14.9). Catalysed by 4-hydroxyphenylacetate 3-monooxygenase: Snov_2630.
* Mandelonitrile <=> Prunasin. Prunasin + H2O <=> Mandelonitrile + D-Glucose (R02558, EC 3.2.1.21). Catalysed by beta-glucosidase: Snov_0470.
* Prunasin <=> Amygdalin. Prunasin + D-Glucose <=> Amygdalin + H2O (R02985, EC 3.2.1.21). Catalysed by beta-glucosidase: Snov_0470.
* Quercetin <=> Isoquercitrin. Isoquercitrin + H2O <=> Quercetin + beta-D-Glucose (R13065, EC 3.2.1.21). Catalysed by beta-glucosidase: Snov_0470.
* 4-Coumaryl alcohol <=> p-Hydroxyphenyl lignin (R04007, EC 1.11.1.21). Catalysed by catalase-peroxidase: Snov_4167.
* Coniferyl alcohol <=> Guaiacyl lignin (R02596, EC 1.11.1.21). Catalysed by catalase-peroxidase: Snov_4167.
* Sinapyl alcohol <=> Syringyl lignin (R03919, EC 1.11.1.21). Catalysed by catalase-peroxidase: Snov_4167.
* Itaconate <=> Itaconyl-CoA. ATP + Itaconate + CoA <=> ADP + Orthophosphate + Itaconyl-CoA (R02404, EC 6.2.1.5). Catalysed by succinyl-CoA synthetase alpha subunit: Snov_2989; succinyl-CoA synthetase beta subunit: Snov_2988.
* Itaconate <=> Itaconyl-CoA. Succinyl-CoA + Itaconate <=> Succinate + Itaconyl-CoA (R02407, EC 2.8.3.-). Catalysed by itaconate CoA-transferase: Snov_3517.
* Glycerone phosphate <=> Methylglyoxal. Glycerone phosphate <=> Methylglyoxal + Orthophosphate (R01016, EC 4.2.3.3). Catalysed by methylglyoxal synthase: Snov_0802.
* D-Ribulose 5-phosphate <=> D-Ribulose. ATP + D-Ribulose <=> ADP + D-Ribulose 5-phosphate (R01526, EC 2.7.1.47). Catalysed by D-ribulokinase: Snov_0839.
* GTP <=> GMP. GTP + H2O <=> GMP + Diphosphate (R00426, EC 3.6.1.9). Catalysed by nucleoside triphosphate diphosphatase: Snov_1775.
* GTP <=> Guanosine 3'-diphosphate 5'-triphosphate. ATP + GTP <=> AMP + Guanosine 3'-diphosphate 5'-triphosphate (R00429, EC 2.7.6.5). Catalysed by GTP diphosphokinase / guanosine-3',5'-bis(diphosphate) 3'-diphosphatase: Snov_1630.
* Guanosine 3'-diphosphate 5'-triphosphate <=> Guanosine 3',5'-bis(diphosphate). Guanosine 3'-diphosphate 5'-triphosphate + H2O <=> Guanosine 3',5'-bis(diphosphate) + Orthophosphate (R03409, EC 3.6.1.11, 3.6.1.40). Catalysed by exopolyphosphatase / guanosine-5'-triphosphate,3'-diphosphate pyrophosphatase: Snov_0954, Snov_1117.
* Guanosine 3',5'-bis(diphosphate) <=> GDP. Guanosine 3',5'-bis(diphosphate) + H2O <=> GDP + Diphosphate (R00336, EC 3.1.7.2). Catalysed by GTP diphosphokinase / guanosine-3',5'-bis(diphosphate) 3'-diphosphatase: Snov_1630.
* GDP <=> GTP. GTP + Pyruvate <=> GDP + Phosphoenolpyruvate (R00430, EC 2.7.1.40). Catalysed by pyruvate kinase: Snov_2767, Snov_3164.
* Guanine <=> GMP. GMP + Diphosphate <=> Guanine + 5-Phospho-alpha-D-ribose 1-diphosphate (R01229, EC 2.4.2.22, 2.4.2.8). Catalysed by hypoxanthine phosphoribosyltransferase: Snov_3407; xanthine phosphoribosyltransferase: Snov_2083.
* Xanthine <=> Xanthosine 5'-phosphate. Xanthosine 5'-phosphate + Diphosphate <=> Xanthine + 5-Phospho-alpha-D-ribose 1-diphosphate (R02142, EC 2.4.2.22, 2.4.2.8). Catalysed by hypoxanthine phosphoribosyltransferase: Snov_3407; xanthine phosphoribosyltransferase: Snov_2083.
* Xanthosine 5'-phosphate <=> Xanthosine. Xanthosine 5'-phosphate + H2O <=> Xanthosine + Orthophosphate (R02719, EC 3.1.3.5). Catalysed by 5'/3'-nucleotidase: Snov_1880.
* dGTP <=> dGMP. dGTP + H2O <=> dGMP + Diphosphate (R01855, EC 3.6.1.-). Catalysed by XTP/dITP diphosphohydrolase: Snov_3839.
* dGTP <=> Deoxyguanosine. dGTP + H2O <=> Deoxyguanosine + Triphosphate (R01856, EC 3.1.5.1). Catalysed by dGTPase: Snov_1891.
* Deoxyguanosine <=> dGMP. dGMP + H2O <=> Deoxyguanosine + Orthophosphate (R01968, EC 3.1.3.5, 3.1.3.89). Catalysed by 5'/3'-nucleotidase: Snov_1880; 5'-nucleotidase: Snov_3944.
* Dihydrofolate <=> Folate. Dihydrofolate + NAD+ <=> Folate + NADH + H+ (R02235, EC 1.5.1.3). Catalysed by dihydrofolate reductase: Snov_3092.
* Folate <=> Tetrahydrofolate. Tetrahydrofolate + 2 NAD+ <=> Folate + 2 NADH + 2 H+ (R00937, EC 1.5.1.3). Catalysed by dihydrofolate reductase: Snov_3092.
* Tetrahydrofolate <=> 10-Formyltetrahydrofolate. 10-Formyltetrahydrofolate + H2O <=> Formate + Tetrahydrofolate (R00944, EC 3.5.1.10). Catalysed by formyltetrahydrofolate deformylase: Snov_0462.
* Folinic acid <=> 5,10-Methenyltetrahydrofolate. ATP + Folinic acid + H+ <=> ADP + Orthophosphate + 5,10-Methenyltetrahydrofolate (R02301, EC 6.3.3.2). Catalysed by 5-formyltetrahydrofolate cyclo-ligase: Snov_3057.
* Tetrahydrofolate <=> 10-Formyltetrahydrofolate. L-Methionyl-tRNA + 10-Formyltetrahydrofolate <=> Tetrahydrofolate + N-Formylmethionyl-tRNA (R03940, EC 2.1.2.9). Catalysed by methionyl-tRNA formyltransferase: Snov_0058.
* Tetrahydrofolate <=> 5,10-Methenyltetrahydrofolate. 5'-Phosphoribosylglycinamide + 5,10-Methenyltetrahydrofolate + H2O <=> 5'-Phosphoribosyl-N-formylglycinamide + Tetrahydrofolate (R04326, EC 2.1.2.2). Catalysed by phosphoribosylglycinamide formyltransferase 1: Snov_1111.
* Folate <=> Tetrahydrofolate. Tetrahydrofolate + 2 NADP+ <=> Folate + 2 NADPH + 2 H+ (R00940, EC 1.5.1.3). Catalysed by dihydrofolate reductase: Snov_3092.
* Dihydrofolate <=> Folate. Dihydrofolate + NADP+ <=> Folate + NADPH + H+ (R02236, EC 1.5.1.3). Catalysed by dihydrofolate reductase: Snov_3092.
* L-Methionine <=> Methanethiol. O-Acetyl-L-homoserine + Methanethiol <=> L-Methionine + Acetate (R00651, EC 2.5.1.49). Catalysed by O-acetylhomoserine (thiol)-lyase: Snov_2229.
* Thiosulfate <=> Sulfite. Thiosulfate + Cyanide ion <=> Sulfite + Thiocyanate (R01931, EC 2.8.1.1). Catalysed by thiosulfate/3-mercaptopyruvate sulfurtransferase: Snov_1401.
* Sulfite <=> Sulfate. Sulfite + H2O + 2 Ferricytochrome c <=> Sulfate + 2 Ferrocytochrome c + 2 H+ (R00528, EC 1.8.2.1). Catalysed by sulfite dehydrogenase (cytochrome) subunit B: Snov_3269; sulfite dehydrogenase (cytochrome) subunit A: Snov_3268.
* Adenosine <=> Adenine. Adenosine + Orthophosphate <=> Adenine + alpha-D-Ribose 1-phosphate (R01561, EC 2.4.2.1). Catalysed by purine-nucleoside/S-methyl-5'-thioadenosine phosphorylase / adenosine deaminase: Snov_2466.
* ATP <=> AMP. ATP + H2O <=> AMP + Diphosphate (R00087, EC 3.6.1.9). Catalysed by nucleoside triphosphate diphosphatase: Snov_1775.
* dATP <=> dADP. dATP + Pyruvate <=> dADP + Phosphoenolpyruvate (R01138, EC 2.7.1.40). Catalysed by pyruvate kinase: Snov_2767, Snov_3164.
* dADP <=> dAMP. ATP + dAMP <=> ADP + dADP (R01547, EC 2.7.4.3). Catalysed by adenylate kinase: Snov_1469.
* dAMP <=> Deoxyadenosine. dAMP + H2O <=> Deoxyadenosine + Orthophosphate (R02088, EC 3.1.3.5, 3.1.3.89). Catalysed by 5'/3'-nucleotidase: Snov_1880; 5'-nucleotidase: Snov_3944.
* Methanesulfonic acid <=> Sulfite. Methanesulfonic acid + Reduced FMN + Oxygen <=> FMN + Sulfite + H2O + Formaldehyde (R10206, EC 1.14.14.34, 1.14.14.5). Catalysed by FMN reductase: Snov_0862; alkanesulfonate monooxygenase: Snov_0849, Snov_0858, Snov_0870.
* Cob(I)yrinate a,c diamide <=> Adenosyl cobyrinate a,c diamide. Cob(I)yrinate a,c diamide + ATP <=> Adenosyl cobyrinate a,c diamide + Triphosphate (R05220, EC 2.5.1.17). Catalysed by cob(I)alamin adenosyltransferase: Snov_2768, Snov_3451; cob(I)alamin adenosyltransferase: Snov_2577.
* Hypoxanthine <=> Adenine. Adenine + H2O <=> Hypoxanthine + Ammonia (R01244, EC 3.5.4.2). Catalysed by adenine deaminase: Snov_0479.
* IMP <=> Hypoxanthine. IMP + Diphosphate <=> Hypoxanthine + 5-Phospho-alpha-D-ribose 1-diphosphate (R01132, EC 2.4.2.8). Catalysed by hypoxanthine phosphoribosyltransferase: Snov_3407.
* Dimethylallyl diphosphate <=> tRNA containing 6-isopentenyladenosine. Dimethylallyl diphosphate + tRNA adenine <=> Diphosphate + tRNA containing 6-isopentenyladenosine (R01122, EC 2.5.1.75). Catalysed by tRNA dimethylallyltransferase: Snov_3117.
* alpha-D-Glucose <=> D-Fructose (R00878, EC 5.3.1.5). Catalysed by xylose isomerase: Snov_2540.
* D-Fructose <=> D-Fructose 6-phosphate. ATP + D-Fructose <=> ADP + D-Fructose 6-phosphate (R00760, EC 2.7.1.4). Catalysed by fructokinase: Snov_0840.
* D-Fructose 1-phosphate <=> Glycerone phosphate. D-Fructose 1-phosphate <=> Glycerone phosphate + D-Glyceraldehyde (R02568, EC 4.1.2.13). Catalysed by fructose-bisphosphate aldolase, class I: Snov_3072; fructose-bisphosphate aldolase, class II: Snov_0427.
* D-Mannose <=> D-Mannose 6-phosphate. Protein N(pi)-phospho-L-histidine + D-Mannose <=> Protein histidine + D-Mannose 6-phosphate (R02630, EC 2.7.1.191). Catalysed by mannose PTS system EIIA component: Snov_4386.
* alpha-D-Glucose <=> beta-D-Glucose (R01602, EC 5.1.3.3). Catalysed by aldose 1-epimerase: Snov_0116.
* beta-D-Glucose <=> beta-D-Glucose 6-phosphate. ATP + beta-D-Glucose <=> ADP + beta-D-Glucose 6-phosphate (R01600, EC 2.7.1.2). Catalysed by glucokinase: Snov_2818.
* beta-D-Glucose <=> beta-D-Glucose 6-phosphate. Polyphosphate + beta-D-Glucose <=> Polyphosphate + beta-D-Glucose 6-phosphate (R02187, EC 2.7.1.63). Catalysed by polyphosphate glucokinase: Snov_3674.
* alpha-D-Glucose <=> Dextrin. Dextrin + H2O <=> D-Glucose + Dextrin (R01791, EC 3.2.1.3). Catalysed by glucoamylase: Snov_3673.
* CTP <=> CMP. CTP + H2O <=> CMP + Diphosphate (R00515, EC 3.6.1.9). Catalysed by nucleoside triphosphate diphosphatase: Snov_1775.
* CMP <=> Cytidine. CMP + H2O <=> Cytidine + Orthophosphate (R00511, EC 3.1.3.5). Catalysed by 5'/3'-nucleotidase: Snov_1880.
* Uracil <=> Cytosine. Cytosine + H2O <=> Uracil + Ammonia (R00974, EC 3.5.4.1). Catalysed by cytosine/creatinine deaminase: Snov_2304, Snov_2842, Snov_3614.
* CDP <=> CMP. ATP + CMP <=> ADP + CDP (R00512, EC 2.7.4.25). Catalysed by CMP/dCMP kinase: Snov_3864.
* dCTP <=> dUTP. dCTP + H2O <=> dUTP + Ammonia (R02325, EC 3.5.4.13). Catalysed by dCTP deaminase: Snov_0687, Snov_4485.
* dUDP <=> dUMP. ATP + dUMP <=> ADP + dUDP (R02098, EC 2.7.4.9). Catalysed by dTMP kinase: Snov_1770.
* L-Lysine <=> (3S)-3,6-Diaminohexanoate (R00461, EC 5.4.3.2). Catalysed by lysine 2,3-aminomutase: Snov_2125.
* D-Lysine <=> 6-Amino-2-oxohexanoate. D-Lysine + 2-Oxo acid <=> 6-Amino-2-oxohexanoate + D-Amino acid (R02851, EC 2.6.1.21). Catalysed by D-alanine transaminase: Snov_1778.
* L-Serine <=> Dehydroalanine. L-Serine <=> Dehydroalanine + H2O (R00590, EC 4.3.1.17). Catalysed by L-serine dehydratase: Snov_3011.
* L-Serine <=> 5,10-Methylenetetrahydromethanopterin. L-Serine + 5,6,7,8-Tetrahydromethanopterin <=> 5,10-Methylenetetrahydromethanopterin + Glycine + H2O (R09099, EC 2.1.2.1). Catalysed by glycine hydroxymethyltransferase: Snov_0422, Snov_1652.
* D-Glycerate <=> 2-Hydroxy-3-oxopropanoate. D-Glycerate + NAD+ <=> 2-Hydroxy-3-oxopropanoate + NADH + H+ (R01745, EC 1.1.1.60). Catalysed by 2-hydroxy-3-oxopropionate reductase: Snov_1745, Snov_2985.
* D-Glycerate <=> 2-Hydroxy-3-oxopropanoate. D-Glycerate + NADP+ <=> 2-Hydroxy-3-oxopropanoate + NADPH + H+ (R01747, EC 1.1.1.60). Catalysed by 2-hydroxy-3-oxopropionate reductase: Snov_1745, Snov_2985.
* N-Acetyl-D-glucosamine <=> N-Acetyl-alpha-D-glucosamine 1-phosphate. N-Acetyl-D-glucosamine + ATP <=> N-Acetyl-alpha-D-glucosamine 1-phosphate + ADP (R08968, EC 2.7.1.162, 2.7.1.-). Catalysed by N-acetylmuramate 1-kinase: Snov_0301.
* Chitobiose <=> N-Acetyl-D-glucosamine. Chitobiose + H2O <=> 2 N-Acetyl-D-glucosamine (R00022, EC 3.2.1.52). Catalysed by beta-N-acetylhexosaminidase: Snov_1888.
* Uroporphyrinogen I <=> Coproporphyrinogen I. Uroporphyrinogen I <=> Coproporphyrinogen I + 4 CO2 (R04972, EC 4.1.1.37). Catalysed by uroporphyrinogen decarboxylase: Snov_3811.
* Heme <=> Heme O. Heme + H2O + trans,trans-Farnesyl diphosphate <=> Heme O + Diphosphate (R07411, EC 2.5.1.141). Catalysed by heme o synthase: Snov_0586.
* Heme O <=> Heme A. Heme O + H2O + 2 Acceptor <=> Heme A + 2 Reduced acceptor (R07412, EC 1.17.99.9). Catalysed by heme a synthase: Snov_1674.
* Hydroxyproline <=> L-1-Pyrroline-3-hydroxy-5-carboxylate. Hydroxyproline + NAD+ <=> L-1-Pyrroline-3-hydroxy-5-carboxylate + NADH + H+ (R03291, EC 1.5.1.2). Catalysed by pyrroline-5-carboxylate reductase: Snov_2461.
* Hydroxyproline <=> L-1-Pyrroline-3-hydroxy-5-carboxylate. Hydroxyproline + NADP+ <=> L-1-Pyrroline-3-hydroxy-5-carboxylate + NADPH + H+ (R03293, EC 1.5.1.2). Catalysed by pyrroline-5-carboxylate reductase: Snov_2461.
* L-Proline <=> D-Proline (R01255, EC 5.1.1.4). Catalysed by proline racemase: Snov_3198.
* alpha-D-Ribose 1-phosphate <=> D-Ribose 5-phosphate (R01057, EC 5.4.2.2). Catalysed by phosphoglucomutase: Snov_2250.
* UMP <=> UTP. UTP + H2O <=> UMP + Diphosphate (R00662, EC 3.6.1.9). Catalysed by nucleoside triphosphate diphosphatase: Snov_1775.
* UMP <=> Uridine. UMP + H2O <=> Uridine + Orthophosphate (R00963, EC 3.1.3.5). Catalysed by 5'/3'-nucleotidase: Snov_1880.
* UMP <=> Uracil. UMP + Diphosphate <=> Uracil + 5-Phospho-alpha-D-ribose 1-diphosphate (R00966, EC 2.4.2.9). Catalysed by uracil phosphoribosyltransferase: Snov_0098.
* Thiamin diphosphate <=> Thiamin triphosphate. Thiamin diphosphate + ADP <=> Thiamin triphosphate + AMP (R11319, EC 2.7.4.3). Catalysed by adenylate kinase: Snov_1469.
* Inositol 1-phosphate <=> myo-Inositol. Inositol 1-phosphate + H2O <=> myo-Inositol + Orthophosphate (R01185, EC 3.1.3.25). Catalysed by myo-inositol-1(or 4)-monophosphatase: Snov_3066, Snov_3995.
* Menaquinone <=> Menaquinol. Menaquinone + H+ + NADH <=> Menaquinol + NAD+ (R02964, EC 1.6.5.2). Catalysed by NAD(P)H dehydrogenase (quinone): Snov_1686.
* 2-Polyprenyl-6-methoxy-1,4-benzoquinone <=> 2-Polyprenyl-3-methyl-6-methoxy-1,4-benzoquinone. 2-Polyprenyl-6-methoxy-1,4-benzoquinone + S-Adenosyl-L-methionine <=> 2-Polyprenyl-3-methyl-6-methoxy-1,4-benzoquinone + S-Adenosyl-L-homocysteine (R08774). Catalysed by demethylmenaquinone methyltransferase / 2-methoxy-6-polyprenyl-1,4-benzoquinol methylase: Snov_0292.
* Links Ubiquinol and Ubiquinone. 2 Ubiquinol + Oxygen + 4 H+ <=> 2 Ubiquinone + 2 H2O + 4 H+ (R11325, EC 7.1.1.7). Catalysed by cytochrome bd ubiquinol oxidase subunit I: Snov_0620, Snov_3535; cytochrome bd ubiquinol oxidase subunit II: Snov_0619, Snov_3536.
* meso-2,6-Diaminoheptanedioate <=> UDP-N-acetylmuramoyl-L-alanyl-gamma-D-glutamyl-meso-2,6-diaminopimelate. ATP + UDP-N-acetylmuramoyl-L-alanyl-D-glutamate + meso-2,6-Diaminoheptanedioate <=> ADP + Orthophosphate + UDP-N-acetylmuramoyl-L-alanyl-gamma-D-glutamyl-meso-2,6-diaminopimelate (R02788, EC 6.3.2.13). Catalysed by UDP-N-acetylmuramoyl-L-alanyl-D-glutamate--2,6-diaminopimelate ligase: Snov_3150.
